Glycosaminoglycan biosynthesis - chondroitin sulfate / dermatan sulfate in Sarcophilus harrisii
Subsystem of Path2Models BMID000000142759, a genome-scale metabolic model of Sarcophilus harrisii. It holds 7 reactions and 10 genes.
The model assigns no subsystems; reactions are grouped by the KEGG pathway of their KEGG reaction, so a group may be only a fragment of its pathway. Arrows are two-way because the pipeline did not curate directions.

- UDP + MNXM9277 <-> UDP-alpha-D-galactose + D-Xylosylprotein in the intracellular. MNXR59968_i (EC 2.4.1.133), encoded by B4GALT7.
- H(+) + UDP + D-Xylosylprotein <-> UDP-alpha-D-xylose + Protein serine in the intracellular. MNXR59967_i (EC 2.4.2.26), encoded by XYLT1 or XYLT2.
- UDP + MNXM9291 <-> UDP-N-acetyl-alpha-D-galactosamine + MNXM9256 in the intracellular. MNXR59973_i (EC 2.4.1.175), encoded by CHPF or CHSY1 or CSGALNACT1 or CSGALNACT2.
- UDP + MNXM9256 <-> UDP-alpha-D-glucuronate(3-) + MNXM9285 in the intracellular. MNXR59972_i (EC 2.4.1.226), encoded by CHPF or CHPF2 or CHSY1.
- UDP + MNXM9285 <-> UDP-N-acetyl-alpha-D-galactosamine + 3-beta-D-Glucuronosyl-3-beta-D-galactosyl-4-beta-D-galactosyl-O-beta-D-xylosylprotein in the intracellular. MNXR59970_i (EC 2.4.1.174), encoded by CSGALNACT1 or CSGALNACT2.
- UDP + 3-beta-D-Glucuronosyl-3-beta-D-galactosyl-4-beta-D-galactosyl-O-beta-D-xylosylprotein <-> 3-beta-D-Galactosyl-4-beta-D-galactosyl-O-beta-D-xylosylprotein + UDP-alpha-D-glucuronate(3-) in the intracellular. UDPglucuronate:3-beta-D-galactosyl-4-beta-D-galactosyl-O-beta-D-xylosylprotein D-glucuronosyltransferase (EC 2.4.1.135), encoded by B3GAT3.
- Chondroitin <-> Dermatan in the intracellular. Chondroitin-D-glucuronate 5-epimerase (EC 5.1.3.19), encoded by DSE.

Genes: B3GAT3, XYLT1, XYLT2, B4GALT7, CHPF, CHSY1, CSGALNACT1, CSGALNACT2, CHPF2, DSE